Cardiolipin Biosynthesis CL(a-13:0/a-25:0/i-21:0/i-13:0)[rac] (SMP0371604)

Organism: Homo sapiens
Category: Metabolite Pathway / Metabolic

Description
Cardiolipin (CL) is an important component of the inner mitochondrial membrane where it constitutes about 20% of the total lipid composition. It is essential for the optimal function of numerous enzymes that are involved in mitochondrial energy metabolism (Wikipedia). Cardiolipin biosynthesis occurs mainly in the mitochondria, but there also exists an alternative synthesis route for CDP-diacylglycerol that takes place in the endoplasmic reticulum. This second route may supplement this pathway. All membrane-localized enzymes are coloured dark green in the image. First, dihydroxyacetone phosphate (or glycerone phosphate) from glycolysis is used by the cytosolic enzyme glycerol-3-phosphate dehydrogenase [NAD(+)] to synthesize sn-glycerol 3-phosphate. Second, the mitochondrial outer membrane enzyme glycerol-3-phosphate acyltransferase esterifies an acyl-group to the sn-1 position of sn-glycerol 3-phosphate to form 1-acyl-sn-glycerol 3-phosphate (lysophosphatidic acid or LPA). Third, the enzyme 1-acyl-sn-glycerol-3-phosphate acyltransferase converts LPA into phosphatidic acid (PA or 1,2-diacyl-sn-glycerol 3-phosphate) by esterifying an acyl-group to the sn-2 position of the glycerol backbone. PA is then transferred to the inner mitochondrial membrane to continue cardiolipin synthesis. Fourth, magnesium-dependent phosphatidate cytidylyltransferase catalyzes the conversion of PA into CDP-diacylglycerol. Fifth, CDP-diacylglycerol--glycerol-3-phosphate 3-phosphatidyltransferase synthesizes phosphatidylglycerophosphate (PGP). Sixth, phosphatidylglycerophosphatase and protein-tyrosine phosphatase dephosphorylates PGP to form phosphatidylglycerol (PG). Last, cardiolipin synthase catalyzes the synthesis of cardiolipin by transferring a phosphatidyl group from a second CDP-diacylglycerol to PG. It requires a divalent metal cation cofactor.

Reactions among these elements
1. Dihydroxyacetone phosphate + NADH => Glycerol 3-phosphate + NAD; enzyme: Glycerol-3-phosphate dehydrogenase [NAD(+)], cytoplasmic (GPD1)
2. Anteisotridecanoyl-CoA + Glycerol 3-phosphate => Coenzyme A + LysoPA(a-13:0/0:0); enzyme: Glycerol-3-phosphate acyltransferase (GPAM)
3. LysoPA(a-13:0/0:0) + Anteisopentacosanoyl-CoA => PA(a-13:0/a-25:0) + Coenzyme A; enzyme: 1-Acyl-sn-glycerol-3-phosphate acyltransferase epsilon (AGPAT5)
4. Cytidine triphosphate + PA(a-13:0/a-25:0) => Pyrophosphate + CDP-DG(a-13:0/a-25:0); enzyme: Phosphatidate cytidylyltransferase 2 (CDS2)
5. CDP-DG(a-13:0/a-25:0) + Glycerol 3-phosphate => PGP(a-13:0/a-25:0) + Cytidine monophosphate; enzyme: CDP-diacylglycerol--glycerol-3-phosphate 3-phosphatidyltransferase, mitochondrial (PGS1)

Proteins
Glycerol-3-phosphate dehydrogenase [NAD(+)], cytoplasmic (GPD1, P21695); 1-Acyl-sn-glycerol-3-phosphate acyltransferase epsilon (AGPAT5, Q9NUQ2); Phosphatidate cytidylyltransferase 2 (CDS2, O95674); CDP-diacylglycerol--glycerol-3-phosphate 3-phosphatidyltransferase, mitochondrial (PGS1, Q32NB8); Phosphatidylglycerophosphatase and protein-tyrosine phosphatase 1 (PTPMT1, Q8WUK0); Cardiolipin synthase (CRLS1, Q9UJA2); Glycerol-3-phosphate acyltransferase

Genes in the diagram
GPAM

Metabolites
Anteisopentacosanoyl-CoA; Anteisotridecanoyl-CoA; CDP-DG(a-13:0/a-25:0); CDP-DG(i-21:0/i-13:0); Coenzyme A; Cytidine monophosphate; Cytidine triphosphate; Dihydroxyacetone phosphate; Glycerol 3-phosphate; Hydrogen Ion; LysoPA(a-13:0/0:0); NAD; NADH; PA(a-13:0/a-25:0); PG(16:0/16:0); PGP(a-13:0/a-25:0); Phosphate; Pyrophosphate; Water

References
PMID 16678169, PMID 21173190, PMID 22409430, PMID 18238778, PMID 16460752, PMID 24549054, PMID 7772607, PMID 14702039, PMID 17974005